Cardiolipin Biosynthesis CL(i-13:0/a-25:0/a-21:0/i-14:0) (SMP0056639, PW057557)

Organism: Homo sapiens
Category: Disease

Description
Cardiolipin (CL) is an important component of the inner mitochondrial membrane where it constitutes about 20% of the total lipid composition. It is essential for the optimal function of numerous enzymes that are involved in mitochondrial energy metabolism. (Wikipedia) Cardiolipin biosynthesis occurs mainly in the mitochondria, but there also exists an alternative synthesis route for CDP-diacylglycerol that takes place in the endoplasmic reticulum. This second route may supplement this pathway. All membrane-localized enzymes are coloured dark green in the image. First, dihydroxyacetone phosphate (or glycerone phosphate) from glycolysis is used by the cytosolic enzyme glycerol-3-phosphate dehydrogenase [NAD(+)] to synthesize sn-glycerol 3-phosphate. Second, the mitochondrial outer membrane enzyme glycerol-3-phosphate acyltransferase esterifies an acyl-group to the sn-1 position of sn-glycerol 3-phosphate to form 1-acyl-sn-glycerol 3-phosphate (lysophosphatidic acid or LPA). Third, the enzyme 1-acyl-sn-glycerol-3-phosphate acyltransferase converts LPA into phosphatidic acid (PA or 1,2-diacyl-sn-glycerol 3-phosphate) by esterifying an acyl-group to the sn-2 position of the glycerol backbone. PA is then transferred to the inner mitochondrial membrane to continue cardiolipin synthesis. Fourth, magnesium-dependent phosphatidate cytidylyltransferase catalyzes the conversion of PA into CDP-diacylglycerol. Fifth, CDP-diacylglycerol--glycerol-3-phosphate 3-phosphatidyltransferase synthesizes phosphatidylglycerophosphate (PGP). Sixth, phosphatidylglycerophosphatase and protein-tyrosine phosphatase dephosphorylates PGP to form phosphatidylglycerol (PG). Last, cardiolipin synthase catalyzes the synthesis of cardiolipin by transferring a phosphatidyl group from a second CDP-diacylglycerol to PG. It requires a divalent metal cation cofactor. Newly synthesized cardiolipins undergo remodeling, a process carried out by the enzyme tafazzin. A mutated tafazzin gene disrupts this post-synthetic remodeling and causes Barth syndrome (BTHS), an X-linked human disease (PMID: 16973164). BTHS patients seem to lack acyl specificity and consequently, many potential cardiolipin species can exist (PMID: 16226238).

Reactions and transport
1. NADH + Dihydroxyacetone phosphate + Hydrogen Ion => NAD + Glycerol 3-phosphate; catalysed by Glycerol-3-phosphate dehydrogenase [NAD(+)], cytoplasmic (GPD1)
2. Isotridecanoyl-CoA + Glycerol 3-phosphate => Coenzyme A + LPA(i-13:0/0:0); catalysed by Glycerol-3-phosphate acyltransferase 1, mitochondrial (GPAM)
3. LPA(i-13:0/0:0) + Anteisopentacosanoyl-CoA => Coenzyme A + PA(i-13:0/a-25:0); catalysed by 1-acyl-sn-glycerol-3-phosphate acyltransferase epsilon (AGPAT5)
4. Cytidine triphosphate + PA(i-13:0/a-25:0) => CDP-DG(i-13:0/a-25:0) + Pyrophosphate; catalysed by Phosphatidate cytidylyltransferase 2 (CDS2); EC 2.7.7.41
5. CDP-DG(i-13:0/a-25:0) + Glycerol 3-phosphate => Cytidine monophosphate + PGP(i-13:0/a-25:0); catalysed by CDP-diacylglycerol--glycerol-3-phosphate 3-phosphatidyltransferase, mitochondrial (PGS1); EC 2.7.8.5
6. Water + PGP(i-13:0/a-25:0) => PG(i-13:0/a-25:0) + Phosphate; catalysed by Phosphatidylglycerophosphatase and protein-tyrosine phosphatase 1 (PTPMT1)
7. CDP-DG(a-21:0/i-14:0) + PG(i-13:0/a-25:0) => Cytidine monophosphate + CL(i-13:0/a-25:0/a-21:0/i-14:0); catalysed by Cardiolipin synthase (CRLS1)

Linked pathways
Glycolysis via Dihydroxyacetone phosphate

Proteins
Phosphatidate cytidylyltransferase 2 (CDS2, O95674); Cardiolipin synthase (CRLS1, Q9UJA2); CDP-diacylglycerol--glycerol-3-phosphate 3-phosphatidyltransferase, mitochondrial (PGS1, Q32NB8); Glycerol-3-phosphate acyltransferase 1, mitochondrial (GPAM, Q9HCL2); Glycerol-3-phosphate dehydrogenase [NAD(+)], cytoplasmic (GPD1, P21695); Phosphatidylglycerophosphatase and protein-tyrosine phosphatase 1 (PTPMT1, Q8WUK0); 1-acyl-sn-glycerol-3-phosphate acyltransferase epsilon (AGPAT5, Q9NUQ2)

Metabolites
Anteisopentacosanoyl-CoA; CDP-DG(a-21:0/i-14:0); CDP-DG(i-13:0/a-25:0); CL(i-13:0/a-25:0/a-21:0/i-14:0); Coenzyme A; Cytidine monophosphate; Cytidine triphosphate; Dihydroxyacetone phosphate; Glycerol 3-phosphate; Hydrogen Ion; Isotridecanoyl-CoA; LPA(i-13:0/0:0); NAD; NADH; PA(i-13:0/a-25:0); PG(i-13:0/a-25:0); PGP(i-13:0/a-25:0); Phosphate; Pyrophosphate; Water

References
PMID 16678169, PMID 21173190, PMID 22409430, PMID 18238778, PMID 16460752, PMID 24549054, PMID 7772607, PMID 14702039, PMID 17974005